Monoterpenoid biosynthesis in Mycobacterium marinum (strain ATCC BAA-535 / M)
Subsystem of Path2Models BMID000000140869, a genome-scale metabolic model of Mycobacterium marinum (strain ATCC BAA-535 / M). It holds 1 reaction and 1 gene.
The model assigns no subsystems; reactions are grouped by the KEGG pathway of their KEGG reaction, so a group may be only a fragment of its pathway. Arrows are two-way because the pipeline did not curate directions.

reaction | equation | compartment | EC | gene rule | PMID
(+)-trans-carveol: NAD+ oxidoreductase | H(+) + NADH(2-) + (S)-carvone <-> (1R,5S)-carveol + NAD(+) | intracellular | 1.1.1.275 | MMAR_4754 | -